# Cardiolipin Biosynthesis CL(18:1(9Z)/22:6(4Z,7Z,10Z,13Z,16Z,19Z)/22:5(7Z,10Z,13Z,16Z,19Z)/20:3(11Z,14Z,17Z)) (SMP0293947, PW299574)

Organism: Mus musculus
Category: Metabolite Pathway / Metabolic
Propagated by homology from PW218095

## Description
Cardiolipin (CL) is an important component of the inner mitochondrial membrane where it constitutes about 20% of the total lipid composition. It is essential for the optimal function of numerous enzymes that are involved in mitochondrial energy metabolism (Wikipedia). Cardiolipin biosynthesis occurs mainly in the mitochondria, but there also exists an alternative synthesis route for CDP-diacylglycerol that takes place in the endoplasmic reticulum. This second route may supplement this pathway. All membrane-localized enzymes are coloured dark green in the image. First, dihydroxyacetone phosphate (or glycerone phosphate) from glycolysis is used by the cytosolic enzyme glycerol-3-phosphate dehydrogenase [NAD(+)] to synthesize sn-glycerol 3-phosphate. Second, the mitochondrial outer membrane enzyme glycerol-3-phosphate acyltransferase esterifies an acyl-group to the sn-1 position of sn-glycerol 3-phosphate to form 1-acyl-sn-glycerol 3-phosphate (lysophosphatidic acid or LPA). Third, the enzyme 1-acyl-sn-glycerol-3-phosphate acyltransferase converts LPA into phosphatidic acid (PA or 1,2-diacyl-sn-glycerol 3-phosphate) by esterifying an acyl-group to the sn-2 position of the glycerol backbone. PA is then transferred to the inner mitochondrial membrane to continue cardiolipin synthesis. Fourth, magnesium-dependent phosphatidate cytidylyltransferase catalyzes the conversion of PA into CDP-diacylglycerol. Fifth, CDP-diacylglycerol--glycerol-3-phosphate 3-phosphatidyltransferase synthesizes phosphatidylglycerophosphate (PGP). Sixth, phosphatidylglycerophosphatase and protein-tyrosine phosphatase dephosphorylates PGP to form phosphatidylglycerol (PG). Last, cardiolipin synthase catalyzes the synthesis of cardiolipin by transferring a phosphatidyl group from a second CDP-diacylglycerol to PG. It requires a divalent metal cation cofactor.

## Reactions among these elements
1. Dihydroxyacetone phosphate + NADH => Glycerol 3-phosphate + NAD; enzyme: Glycerol-3-phosphate dehydrogenase [NAD(+)], cytoplasmic (Gpd1)
2. Oleoyl-CoA + Glycerol 3-phosphate => Coenzyme A + LysoPA(18:1(9Z)/0:0); enzyme: Glycerol-3-phosphate acyltransferase (Gpam), glycerol-3-phosphate acyltransferase
3. LysoPA(18:1(9Z)/0:0) + Docosahexaenoyl-CoA => PA(18:1(9Z)/22:6(4Z,7Z,10Z,13Z,16Z,19Z)) + Coenzyme A; enzyme: 1-Acyl-sn-glycerol-3-phosphate acyltransferase epsilon (Agpat5)
4. Cytidine triphosphate + PA(18:1(9Z)/22:6(4Z,7Z,10Z,13Z,16Z,19Z)) => Pyrophosphate + CDP-DG(18:1(9Z)/22:6(4Z,7Z,10Z,13Z,16Z,19Z)); enzyme: Phosphatidate cytidylyltransferase 2 (Cds2)
5. CDP-DG(18:1(9Z)/22:6(4Z,7Z,10Z,13Z,16Z,19Z)) + Glycerol 3-phosphate => PGP(18:1(9Z)/22:6(4Z,7Z,10Z,13Z,16Z,19Z)) + Cytidine monophosphate; enzyme: CDP-diacylglycerol--glycerol-3-phosphate 3-phosphatidyltransferase, mitochondrial (Pgs1)

## Proteins
Glycerol-3-phosphate dehydrogenase [NAD(+)], cytoplasmic (Gpd1, P13707); Glycerol-3-phosphate dehydrogenase [NAD(+)], cytoplasmic (Gpd1, Q5DTS5); 1-Acyl-sn-glycerol-3-phosphate acyltransferase epsilon (Agpat5, Q9D1E8); 1-acyl-sn-glycerol-3-phosphate acyltransferase epsilon (Agpat5, Q8CGN6); Phosphatidate cytidylyltransferase 2 (Cds2, Q99L43); Phosphatidate cytidylyltransferase 2 (Cds2, Q6NSU1); CDP-diacylglycerol--glycerol-3-phosphate 3-phosphatidyltransferase, mitochondrial (Pgs1, Q8BHF7); CDP-diacylglycerol--glycerol-3-phosphate 3-phosphatidyltransferase, mitochondrial (Pgs1, Q8R4R7); Phosphatidylglycerophosphatase and protein-tyrosine phosphatase 1 (Ptpmt1, Q66GT5); Phosphatidylglycerophosphatase and protein-tyrosine phosphatase 1 (Ptpmt1, Q9D622); Glycerol-3-phosphate acyltransferase; Cardiolipin synthase

## Genes in the diagram
Gpam, Crls1

## Metabolites
CDP-DG(18:1(9Z)/22:6(4Z,7Z,10Z,13Z,16Z,19Z)); Coenzyme A; Cytidine monophosphate; Cytidine triphosphate; Dihydroxyacetone phosphate; Docosahexaenoyl-CoA; Glycerol 3-phosphate; Hydrogen Ion; LysoPA(18:1(9Z)/0:0); NAD; NADH; Oleoyl-CoA; PA(18:1(9Z)/22:6(4Z,7Z,10Z,13Z,16Z,19Z)); PG(16:0/16:0); PGP(18:1(9Z)/22:6(4Z,7Z,10Z,13Z,16Z,19Z)); Phosphate; Pyrophosphate; Water

## References
PMID 3027100, PMID 3755721, PMID 3015943, PMID 1721057, PMID 16682971, PMID 16141072